Organism: Mus musculus
Category: Metabolite Pathway / Metabolic
Propagated by homology from PW036894

Summary
A triglyceride (TG, triacylglycerol, TAG, or triacylglyceride) is an ester derived from glycerol and three fatty acids. Triglycerides are the main constituents of body fat in humans and other animals, as well as vegetable fat. They are also present in the blood to enable the bidirectional transference of adipose fat and blood glucose from the liver, and are a major component of human skin oils. (Wikipedia) De novo biosynthesis of triglycerides is also known as the phosphatidic acid pathway, and it is mainly associated with the liver and adipose tissue. All membrane-localized enzymes are coloured dark green in the image. First, dihydroxyacetone phosphate (or glycerone phosphate) from glycolysis is used by the cytosolic enzyme glycerol-3-phosphate dehydrogenase [NAD(+)] to synthesize sn-glycerol 3-phosphate. Second, the mitochondrial outer membrane enzyme glycerol-3-phosphate acyltransferase esterifies an acyl-group to the sn-1 position of sn-glycerol 3-phosphate to form 1-acyl-sn-glycerol 3-phosphate (lysophosphatidic acid or LPA). The next three steps are localized to the endoplasmic reticulum membrane. The enzyme 1-acyl-sn-glycerol-3-phosphate acyltransferase converts LPA into phosphatidic acid (1,2-diacyl-sn-glycerol 3-phosphate) by esterifying an acyl-group to the sn-2 position of the glycerol backbone. Next, magnesium-dependent phosphatidate phosphatase catalyzes the conversion of phosphatidic acid into diacylglycerol. Last, the enzyme diacylglycerol O-acyltransferase synthesizes triacylglycerol from diacylglycerol and a fatty acyl-CoA.

Reactions among these elements
1. Dihydroxyacetone phosphate + NADH => Glycerol 3-phosphate + NAD; enzyme: Glycerol-3-phosphate dehydrogenase [NAD(+)], cytoplasmic (Gpd1)
2. Heneicosanoyl-CoA + Glycerol 3-phosphate => Coenzyme A + LysoPA(21:0/0:0); enzyme: Glycerol-3-phosphate acyltransferase (Gpam)
3. LysoPA(21:0/0:0) + Isotetracosanoyl-CoA => Coenzyme A + PA(21:0/i-24:0); enzyme: 1-Acyl-sn-glycerol-3-phosphate acyltransferase (Agpat2)
4. PA(21:0/i-24:0) + Water => DG(21:0/i-24:0/0:0) + Phosphate; enzyme: Phosphatidate phosphatase (Lpin1)
5. DG(21:0/i-24:0/0:0) + Docosanoyl-CoA => TG(21:0/i-24:0/22:0) + Coenzyme A; enzyme: Diacylglycerol O-acyltransferase

Proteins
Glycerol-3-phosphate dehydrogenase [NAD(+)], cytoplasmic (Gpd1, P13707); Glycerol-3-phosphate dehydrogenase [NAD(+)], cytoplasmic (Gpd1, Q5DTS5); Glycerol-3-phosphate acyltransferase; 1-acyl-sn-glycerol-3-phosphate acyltransferase

Genes in the diagram
Gpam, Agpat1, Lpin1, Dgat1

Metabolites
Coenzyme A; DG(21:0/i-24:0/0:0); Dihydroxyacetone phosphate; Docosanoyl-CoA; Glycerol 3-phosphate; Heneicosanoyl-CoA; Hydrogen Ion; Isotetracosanoyl-CoA; LysoPA(21:0/0:0); NAD; NADH; PA(21:0/i-24:0); Phosphate; TG(21:0/i-24:0/22:0); Water

References
PMID 3027100, PMID 3755721, PMID 3015943, PMID 1721057, PMID 16682971, PMID 16141072, PMID 9299423, PMID 14656967, PMID 15367102, PMID 11792863, PMID 11138012, PMID 9789033

Pathway: De Novo Triacylglycerol Biosynthesis TG(21:0/i-24:0/22:0) (SMP0142012, PW143680)